Nucleotides and nucleic acids in an organism or community that the file does not name
Subsystem of SRR9205896.asm1 (Gibbons-Lab/2021_microbiome_course_data), a genome-scale metabolic model of an organism or community that the file does not name. It holds 7 reactions and 3 genes.
The model file names no subsystems; reactions are grouped by the subsystem or pathway that their identifiers have in BiGG, VMH, KEGG or MetaCyc, so a group may be only a fragment of its pathway.

reaction | equation | compartment | EC | gene rule | PMID
3  nucleotidase  3  AMP | 3 AMP + H2O ⇌ Adenosine + Phosphate | cytosol | 3.1.3.6 | k141_2_38 | -
3  nucleotidase  3  UMP | 3 UMP + H2O ⇌ Phosphate + Uridine | cytosol | 3.1.3.6 | k141_2_38 | -
3  nucleotidase  3  cMP | 3 CMP + H2O ⇌ Cytidine + Phosphate | cytosol | 3.1.3.6 | k141_2_38 | -
3  nucleotidase  guanosine 3  phosphate | Guanosine 3 phosphate + H2O ⇌ Guanosine + Phosphate | cytosol | 3.1.3.6 | k141_2_38 | -
Deoxycytidine kinase | ATP + Deoxycytidine → ADP + DCMP + H+ | cytosol | 2.7.1.145, 2.7.1.213, 2.7.1.74 | k141_110_80 | -
Phosphoribosylformylglycinamidine synthase | ATP + N2-Formyl-N1-(5-phospho-D-ribosyl)glycinamide + L-Glutamine + H2O → ADP + 2-(Formamido)-N1-(5-phospho-D-ribosyl)acetamidine + L-Glutamate + 2 H+ + Phosphate | cytosol | 6.3.5.3 | k141_98_13 | -
Uricase | 2 H2O + O2 + Urate → Allantoin + CO2 + Hydrogen peroxide | cytosol | 1.7.3.3 | - | -

Genes: k141_2_38, k141_110_80, k141_98_13